ModelinRefCondition_pgp184_6_9_12_15_c (bgoli/cbmpy-dev): Transport, Outer Membrane Porin
Organism: an organism or community that the file does not name
44 reactions.
The model file names no subsystems; reactions are grouped by the subsystem or pathway that their identifiers have in BiGG, VMH, KEGG or MetaCyc, so a group may be only a fragment of its pathway.

reaction | equation | compartment | EC | gene rule | PMID
calcium (Ca+2) transport via diffusion (extracellular to periplasm) | Calcium [extracellular space] <-> Calcium [periplasm] | several | 3.6.3.8 | - | -
L-glutamate transport via diffusion (extracellular to periplasm) | L-Glutamate [extracellular space] <-> L-Glutamate [periplasm] | several | - | - | -
Glycine transport via diffusion (extracellular to periplasm) | Glycine [extracellular space] <-> Glycine [periplasm] | several | - | - | -
L-glutamine transport via diffusion (extracellular to periplasm) | L-Glutamine [extracellular space] <-> L-Glutamine [periplasm] | several | - | - | -
iron (II) transport via diffusion (extracellular to periplasm) | Fe2+ [extracellular space] <-> Fe2+ [periplasm] | several | - | - | -
molybdate transport via diffusion (extracellular to periplasm) | Molybdate [extracellular space] <-> Molybdate [periplasm] | several | - | - | -
H2O transport via diffusion (extracellular to periplasm) | H2O [extracellular space] <-> H2O [periplasm] | several | - | - | -
proton transport via diffusion (extracellular to periplasm) | H+ [extracellular space] <-> H+ [periplasm] | several | - | - | -
Malate transport via diffusion (extracellular to periplasm) | L-Malate [extracellular space] <-> L-Malate [periplasm] | several | - | - | -
pyruvate transport via diffusion (extracellular to periplasm) | Pyruvate [extracellular space] <-> Pyruvate [periplasm] | several | - | - | -
alpha-ketoglutarate transport via diffusion (extracellular to periplasm) | 2-Oxoglutarate [extracellular space] <-> 2-Oxoglutarate [periplasm] | several | - | - | -
hydrogen transport | H2 [extracellular space] <-> H2 [periplasm] | several | - | - | -
sucrose transport transport via diffusion (extracellular to periplasm) | Sucrose [extracellular space] <-> Sucrose [periplasm] | several | - | - | -
glucose transport via diffusion (extracellular to periplasm) | D-Glucose [extracellular space] <-> D-Glucose [periplasm] | several | - | - | -
L-leucine transport via diffusion (extracellular to periplasm) | L-Leucine [extracellular space] <-> L-Leucine [periplasm] | several | - | - | -
copper (Cu+2) transport via diffusion (extracellular to periplasm) | Cu2+ [extracellular space] <-> Cu2+ [periplasm] | several | - | - | -
L-alanine transport via diffusion (extracellular to periplasm) | L-Alanine [extracellular space] <-> L-Alanine [periplasm] | several | - | - | -
ammonia transport via diffusion (extracellular to periplasm) | Ammonium [extracellular space] <-> Ammonium [periplasm] | several | - | - | -
L-arginine transport via diffusion (extracellular to periplasm) | L-Arginine [extracellular space] <-> L-Arginine [periplasm] | several | - | - | -
sulfate transport via diffusion (extracellular to periplasm) | Sulfate [extracellular space] <-> Sulfate [periplasm] | several | - | - | -
spermidine transport via diffusion (extracellular to periplasm) | Spermidine [extracellular space] <-> Spermidine [periplasm] | several | - | - | -
L-proline transport via diffusion (extracellular to periplasm) | L-Proline [extracellular space] <-> L-Proline [periplasm] | several | - | - | -
putrescine transport via diffusion (extracellular to periplasm) | Putrescine [extracellular space] <-> Putrescine [periplasm] | several | - | - | -
Ethanol transport via diffusion (extracellular to periplasm) | Ethanol [extracellular space] <-> Ethanol [periplasm] | several | - | - | -
L-histidine transport via diffusion (extracellular to periplasm) | L-Histidine [extracellular space] <-> L-Histidine [periplasm] | several | - | - | -
oxygen transport via diffusion (extracellular to periplasm) | O2 [extracellular space] <-> O2 [periplasm] | several | - | - | -
iron (III) transport via diffusion (extracellular to periplasm) | Fe3+ [extracellular space] <-> Fe3+ [periplasm] | several | - | - | -
acetate transport via diffusion (extracellular to periplasm) | Acetate [extracellular space] <-> Acetate [periplasm] | several | - | - | -
Manganese (Mn+2) transport via diffusion (extracellular to periplasm) | Mn2+ [extracellular space] <-> Mn2+ [periplasm] | several | - | - | -
sodium transport via diffusion (extracellular to periplasm) | Sodium [extracellular space] <-> Sodium [periplasm] | several | - | - | -
L-lysine transport via diffusion (extracellular to periplasm) | L-Lysine [extracellular space] <-> L-Lysine [periplasm] | several | - | - | -
Urea transport via diffusion (extracellular to periplasm) | Urea [extracellular space] <-> Urea [periplasm] | several | - | - | -
nitrate transport via diffusion (extracellular to periplasm) | Nitrate [extracellular space] <-> Nitrate [periplasm] | several | - | - | -
fumarate transport via diffusion (extracellular to periplasm) | Fumarate [extracellular space] <-> Fumarate [periplasm] | several | - | - | -
D-fructose transport via diffusion (extracellular to periplasm) | D-Fructose [extracellular space] <-> D-Fructose [periplasm] | several | - | - | -
cobalt (Co+2) transport via diffusion (extracellular to periplasm) | Co2+ [extracellular space] <-> Co2+ [periplasm] | several | - | - | -
succinate transport via diffusion (extracellular to periplasm) | Succinate [extracellular space] <-> Succinate [periplasm] | several | - | - | -
Cyanate transport via diffusion (extracellular to periplasm) | Cyanate [extracellular space] <-> Cyanate [periplasm] | several | - | - | -
phosphate transport via diffusion (extracellular to periplasm) | Phosphate [extracellular space] <-> Phosphate [periplasm] | several | - | - | -
citrate transport via diffusion (extracellular to periplasm) | Citrate [extracellular space] <-> Citrate [periplasm] | several | - | - | -
L-serine transport via diffusion (extracellular to periplasm) | L-Serine [extracellular space] <-> L-Serine [periplasm] | several | - | - | -
CO2 transport via diffusion (extracellular to periplasm) | CO2 [extracellular space] <-> CO2 [periplasm] | several | - | - | -
zinc (Zn+2) transport via diffusion (extracellular to periplasm) | Zinc [extracellular space] <-> Zinc [periplasm] | several | - | - | -
magnesium (Mg+2) transport via diffusion (extracellular to periplasm) | magnesium [extracellular space] <-> magnesium [periplasm] | several | - | - | -